A KEGG organism pathway
Organism: Streptococcus constellatus subsp. pharyngis C1050 (Prokaryotes > Bacteria > Bacilli > Streptococcus)
The steps and any description are KEGG's general ones. This genome's genes are matched to them by orthology.

[Reactions]
L-Tyrosine => L-Tyrosyl-tRNA(Tyr). ATP + L-Tyrosine + tRNA(Tyr) <=> AMP + Diphosphate + L-Tyrosyl-tRNA(Tyr) (R02918, EC 6.1.1.1). Catalysed by tyrosyl-tRNA synthetase: tyrS (SCI_1742).
L-Alanine => L-Alanyl-tRNA. ATP + L-Alanine + tRNA(Ala) <=> AMP + Diphosphate + L-Alanyl-tRNA (R03038, EC 6.1.1.7). Catalysed by alanyl-tRNA synthetase: alaS (SCI_0617).
L-Arginine => L-Arginyl-tRNA(Arg). ATP + L-Arginine + tRNA(Arg) <=> AMP + Diphosphate + L-Arginyl-tRNA(Arg) (R03646, EC 6.1.1.19). Catalysed by arginyl-tRNA synthetase: argS (SCI_1854).
L-Asparagine => L-Asparaginyl-tRNA(Asn). ATP + L-Asparagine + tRNA(Asn) <=> AMP + Diphosphate + L-Asparaginyl-tRNA(Asn) (R03648, EC 6.1.1.22). Catalysed by asparaginyl-tRNA synthetase: asnC (SCI_0989).
L-Asparaginyl-tRNA(Asn) => L-Aspartyl-tRNA(Asn). L-Asparaginyl-tRNA(Asn) + L-Glutamate + Orthophosphate + ADP <=> L-Aspartyl-tRNA(Asn) + L-Glutamine + ATP + H2O (R04212, EC 6.3.5.6). Catalysed by aspartyl-tRNA(Asn)/glutamyl-tRNA(Gln) amidotransferase subunit A: gatA (SCI_1570); aspartyl-tRNA(Asn)/glutamyl-tRNA(Gln) amidotransferase subunit B: gatB (SCI_1568); aspartyl-tRNA(Asn)/glutamyl-tRNA(Gln) amidotransferase subunit C: gatC (SCI_1571).
L-Cysteine => L-Cysteinyl-tRNA(Cys). ATP + L-Cysteine + tRNA(Cys) <=> AMP + Diphosphate + L-Cysteinyl-tRNA(Cys) (R03650, EC 6.1.1.16). Catalysed by cysteinyl-tRNA synthetase: cysS (SCI_1654).
L-Glutamate => L-Glutamyl-tRNA(Gln). ATP + L-Glutamate + tRNA(Gln) <=> AMP + Diphosphate + L-Glutamyl-tRNA(Gln) (R03651, EC 6.1.1.24). Catalysed by nondiscriminating glutamyl-tRNA synthetase: gltX (SCI_1746).
Glutaminyl-tRNA => L-Glutamyl-tRNA(Gln). Glutaminyl-tRNA + L-Glutamate + Orthophosphate + ADP <=> L-Glutamyl-tRNA(Gln) + L-Glutamine + ATP + H2O (R03905, EC 6.3.5.7). Catalysed by aspartyl-tRNA(Asn)/glutamyl-tRNA(Gln) amidotransferase subunit A: gatA; aspartyl-tRNA(Asn)/glutamyl-tRNA(Gln) amidotransferase subunit B: gatB; aspartyl-tRNA(Asn)/glutamyl-tRNA(Gln) amidotransferase subunit C: gatC.
Glycine => Glycyl-tRNA(Gly). ATP + Glycine + tRNA(Gly) <=> AMP + Diphosphate + Glycyl-tRNA(Gly) (R03654, EC 6.1.1.14). Catalysed by glycyl-tRNA synthetase alpha chain: glyQ (SCI_0361); glycyl-tRNA synthetase beta chain: glyS (SCI_0362).
L-Histidine => L-Histidyl-tRNA(His). ATP + L-Histidine + tRNA(His) <=> AMP + Diphosphate + L-Histidyl-tRNA(His) (R03655, EC 6.1.1.21). Catalysed by histidyl-tRNA synthetase: hisS (SCI_1868).
L-Isoleucine => L-Isoleucyl-tRNA(Ile). ATP + L-Isoleucine + tRNA(Ile) <=> AMP + Diphosphate + L-Isoleucyl-tRNA(Ile) (R03656, EC 6.1.1.5). Catalysed by isoleucyl-tRNA synthetase: ileS (SCI_0498).
L-Leucine => L-Leucyl-tRNA. ATP + L-Leucine + tRNA(Leu) <=> AMP + Diphosphate + L-Leucyl-tRNA (R03657, EC 6.1.1.4). Catalysed by leucyl-tRNA synthetase: leuS (SCI_1668).
L-Lysine => L-Lysyl-tRNA. ATP + L-Lysine + tRNA(Lys) <=> AMP + Diphosphate + L-Lysyl-tRNA (R03658, EC 6.1.1.6). Catalysed by lysyl-tRNA synthetase, class II: lysS (SCI_1356).
L-Methionine => L-Methionyl-tRNA. ATP + L-Methionine + tRNA(Met) <=> AMP + Diphosphate + L-Methionyl-tRNA (R03659, EC 6.1.1.10). Catalysed by methionyl-tRNA synthetase: metG (SCI_0541).
L-Methionyl-tRNA + 10-Formyltetrahydrofolate <=> Tetrahydrofolate + N-Formylmethionyl-tRNA (R03940, EC 2.1.2.9). Catalysed by methionyl-tRNA formyltransferase: fmt (SCI_0432).
L-Phenylalanine => L-Phenylalanyl-tRNA(Phe). ATP + L-Phenylalanine + tRNA(Phe) <=> AMP + Diphosphate + L-Phenylalanyl-tRNA(Phe) (R03660, EC 6.1.1.20). Catalysed by phenylalanyl-tRNA synthetase alpha chain: pheS (SCI_0692); phenylalanyl-tRNA synthetase beta chain: pheT (SCI_0695).
L-Proline => L-Prolyl-tRNA(Pro). ATP + L-Proline + tRNA(Pro) <=> AMP + Diphosphate + L-Prolyl-tRNA(Pro) (R03661, EC 6.1.1.15). Catalysed by prolyl-tRNA synthetase: proS (SCI_1708).
L-Serine => L-Seryl-tRNA(Ser). ATP + L-Serine + tRNA(Ser) <=> AMP + Diphosphate + L-Seryl-tRNA(Ser) (R03662, EC 6.1.1.11). Catalysed by seryl-tRNA synthetase: serS (SCI_0328).
L-Threonine => L-Threonyl-tRNA(Thr). ATP + L-Threonine + tRNA(Thr) <=> AMP + Diphosphate + L-Threonyl-tRNA(Thr) (R03663, EC 6.1.1.3). Catalysed by threonyl-tRNA synthetase: thrS (SCI_1373).
L-Tryptophan => L-Tryptophanyl-tRNA(Trp). ATP + L-Tryptophan + tRNA(Trp) <=> AMP + Diphosphate + L-Tryptophanyl-tRNA(Trp) (R03664, EC 6.1.1.2). Catalysed by tryptophanyl-tRNA synthetase: trpS (SCI_1929).
L-Valine => L-Valyl-tRNA(Val). ATP + L-Valine + tRNA(Val) <=> AMP + Diphosphate + L-Valyl-tRNA(Val) (R03665, EC 6.1.1.9). Catalysed by valyl-tRNA synthetase: valS1 (SCI_0453), valS2 (SCI_0832).
L-Aspartate => L-Aspartyl-tRNA(Asp). tRNA(Asp) + L-Aspartate + ATP <=> L-Aspartyl-tRNA(Asp) + Diphosphate + AMP (R05577, EC 6.1.1.12). Catalysed by aspartyl-tRNA synthetase: aspS1 (SCI_1572), aspS (SCI_1866).
L-Glutamate => L-Glutamyl-tRNA(Glu). tRNA(Glu) + L-Glutamate + ATP <=> L-Glutamyl-tRNA(Glu) + Diphosphate + AMP (R05578, EC 6.1.1.24). Catalysed by nondiscriminating glutamyl-tRNA synthetase: gltX.
L-Serine => L-Seryl-tRNA(Sec). ATP + L-Serine + tRNA(Sec) <=> AMP + Diphosphate + L-Seryl-tRNA(Sec) (R08218, EC 6.1.1.11). Catalysed by seryl-tRNA synthetase: serS.

[Other genes on the map]
trnaA (SCI_0018): tRNA-Ala [K14218]
trnaA (SCI_0309): tRNA-Ala [K14218]
trnaA (SCI_1545): tRNA-Ala [K14218]
trnaA (SCI_1777): tRNA-Ala [K14218]
trnaR (SCI_0028): tRNA-Arg [K14219]
trnaR (SCI_0964): tRNA-Arg [K14219]
trnaR (SCI_1015): tRNA-Arg [K14219]
trnaR (SCI_1534): tRNA-Arg [K14219]
trnaR (SCI_1535): tRNA-Arg [K14219]
trnaR (SCI_1940): tRNA-Arg [K14219]
trnaN (SCI_0312): tRNA-Asn [K14220]
trnaN (SCI_1935): tRNA-Asn [K14220]
trnaD (SCI_0022): tRNA-Asp [K14221]
trnaD (SCI_1541): tRNA-Asp [K14221]
trnaC (SCI_0148): tRNA-Cys [K14222]
trnaQ (SCI_0966): tRNA-Gln [K14223]
trnaQ (SCI_1764): tRNA-Gln [K14223]
trnaE (SCI_1771): tRNA-Glu [K14224]
trnaE (SCI_1936): tRNA-Glu [K14224]
trnaG (SCI_0026): tRNA-Gly [K14225]
trnaG (SCI_0035): tRNA-Gly [K14225]
trnaG (SCI_1537): tRNA-Gly [K14225]
trnaG (SCI_1773): tRNA-Gly [K14225]
trnaH (SCI_1765): tRNA-His [K14226]
trnaI (SCI_0036): tRNA-Ile [K14227]
trnaI (SCI_1772): tRNA-Ile [K14227]
trnaL (SCI_0024): tRNA-Leu [K14228]
trnaL (SCI_0027): tRNA-Leu [K14228]
trnaL (SCI_0207): tRNA-Leu [K14228]
trnaL (SCI_0373): tRNA-Leu [K14228]
trnaL (SCI_1536): tRNA-Leu [K14228]
trnaL (SCI_1539): tRNA-Leu [K14228]
trnaL (SCI_1763): tRNA-Leu [K14228]
trnaK (SCI_0023): tRNA-Lys [K14229]
trnaK (SCI_1540): tRNA-Lys [K14229]
trnaK (SCI_1684): tRNA-Lys [K14229]
trnaM (SCI_0030): tRNA-Met [K14230]
trnaM (SCI_0031): tRNA-Met [K14230]
trnaM (SCI_0033): tRNA-Met [K14230]
trnaM (SCI_1769): tRNA-Met [K14230]
trnaF (SCI_0034): tRNA-Phe [K14231]
trnaF (SCI_1768): tRNA-Phe [K14231]
trnaP (SCI_0029): tRNA-Pro [K14232]
trnaP (SCI_1533): tRNA-Pro [K14232]
trnaS (SCI_0032): tRNA-Ser [K14233]
trnaS (SCI_0037): tRNA-Ser [K14233]
trnaS (SCI_0206): tRNA-Ser [K14233]
trnaS (SCI_0677): tRNA-Ser [K14233]
trnaS (SCI_1770): tRNA-Ser [K14233]
trnaT (SCI_0025): tRNA-Thr [K14234]
trnaT (SCI_0375): tRNA-Thr [K14234]
trnaT (SCI_0791): tRNA-Thr [K14234]
trnaT (SCI_1538): tRNA-Thr [K14234]
trnaW (SCI_1766): tRNA-Trp [K14235]
trnaY (SCI_0967): tRNA-Tyr [K14236]
trnaY (SCI_1767): tRNA-Tyr [K14236]
trnaV (SCI_0021): tRNA-Val [K14237]
trnaV (SCI_1542): tRNA-Val [K14237]
trnaV (SCI_1774): tRNA-Val [K14237]

The pathway described above: Aminoacyl-tRNA biosynthesis - Streptococcus constellatus subsp. pharyngis C1050
KEGG pathway scg00970
Class: Genetic Information Processing > Translation
